Gut microbiome atlas model msp_1081: Glyoxylate and dicarboxylate metabolism
Organism: Fusobacterium gonidiaformans (metagenomic species pangenome msp_1081)
5 reactions.
The model file names no subsystems; reactions are grouped by the subsystem or pathway that their identifiers have in BiGG, VMH, KEGG or MetaCyc, so a group may be only a fragment of its pathway.

1. glycine synthase, EC 2.1.2.10
   NAD + Glycine + Tetrahydrofolate <-> NADH + CO2 + NH3 + 5-10-Methylenetetrahydrofolate  (cytosol)

2. glycolaldehyde:NAD+ oxidoreductase, EC 1.2.1.21
   H2O + NAD + Glycolaldehyde -> NADH + 2 H+ + Glycolate  (cytosol)

3. (S)-2-Hydroxy-acid:oxygen 2-oxidoreductase, EC 1.1.3.15
   O2 + Glycolate -> H2O2 + Glyoxalate  (cytosol)

4. (R)-Glycerate:NAD+ oxidoreductase, EC 1.1.1.60
   NADH + H+ + Tartronate semialdehyde -> NAD + Glycerate  (cytosol)

5. (R)-Glycerate:NADP+ oxidoreductase, EC 1.1.1.60
   NADPH + H+ + Tartronate semialdehyde -> NADP + Glycerate  (cytosol)